A KEGG organism pathway
Organism: Synechococcus sp. PCC 6312 (Prokaryotes > Bacteria > Cyanobacteriota > Synechococcus)
Genes are placed on KEGG's reference pathway by orthology. The organism may not use every step.

## Genes
* Syn6312_1488: multidrug resistance efflux pump [K11003]
* Syn6312_1489: ABC-type bacteriocin/lantibiotic exporter with N-terminal double-glycine peptidase domain [K11004]
* Syn6312_0123: protein-export membrane protein, SecD/SecF family [K03072]
* Syn6312_0122: protein translocase subunit secF [K03074]
* Syn6312_1882: preprotein translocase, SecE subunit [K03073]
* Syn6312_3622: protein translocase, SecG subunit [K03075]
* Syn6312_3174: protein translocase subunit secY/sec61 alpha [K03076]
* Syn6312_3759: preprotein translocase subunit YidC [K03217]
* Syn6312_2580: protein translocase subunit secA [K03070; EC 7.4.2.8]
* Syn6312_0499: signal recognition particle-docking protein FtsY [K03110]
* Syn6312_2255: signal recognition particle subunit FFH/SRP54 (srp54) [K03106; EC 3.6.5.4]
* Syn6312_3227: Sec-independent protein secretion pathway component [K03116]
* Syn6312_1879: twin arginine-targeting protein translocase, TatA/E family [K03116]
* Syn6312_1451: twin arginine targeting protein translocase subunit TatC [K03118]

Name of this pathway: Bacterial secretion system - Synechococcus sp. PCC 6312
KEGG pathway syne03070
Class: Environmental Information Processing > Membrane transport

Gram-negative bacteria secrete a wide range of proteins whose functions include biogenesis of organelles, such as pilli and flagella, nutrient acquisition, virulence, and efflux of drugs and other toxins. Six distinct secretion systems have been shown to mediate protein export through the inner and outer membranes of Gram-negative bacteria. These pathways are highly conserved throughout the Gram-negative bacterial species. In Gram-positive bacteria, secreted proteins are commonly translocated across the single membrane by the Sec pathway or the two-arginine (Tat) pathway.
